D-Galacturonate Utilization in Ruegeria pomeroyi
Subsystem of Silicibacter pomeroyi DSS-3 SEED model (ModelSEED/ProjectNotebooks), a genome-scale metabolic model of Ruegeria pomeroyi. It holds 3 reactions and 4 genes.

1. D-Mannonate:NAD+ 5-oxidoreductase (rxn01775), EC 1.1.1.57
   NAD + D-Mannonate <=> NADH + H+ + D-Fructuronate  (cytosol)
   Genes: peg.2133

2. D-Altronate hydro-lyase (rxn01122), EC 4.2.1.7
   D-Altronate => H2O + 2-keto-3-deoxygluconate  (cytosol)
   Genes: peg.2736

3. ATP:2-dehydro-3-deoxy-D-gluconate 6-phosphotransferase (rxn01123), EC 2.7.1.45
   ATP + 2-keto-3-deoxygluconate <=> ADP + 2-Keto-3-deoxy-6-phosphogluconate  (cytosol)
   Genes: (peg.131) or (peg.2726)

Genes: peg.2133, peg.2736, peg.131, peg.2726